Streptomycin biosynthesis in Lactobacillus crispatus
Subsystem of Lactobacillus crispatus strain UMNLC20 (Tjmoutinho/Lactobacillus), a genome-scale metabolic model of Lactobacillus crispatus. It holds 5 reactions and 10 genes.
The model file names no subsystems; reactions are grouped by the subsystem or pathway that their identifiers have in BiGG, VMH, KEGG or MetaCyc, so a group may be only a fragment of its pathway.

- Glucose-1-phosphate + TTP <-> PPi + dTDPglucose in the cytosol. dTTP:alpha-D-glucose-1-phosphate thymidylyltransferase (EC 2.7.7.24), encoded by 47770__SBML_DOTTSBML_DOT__peg_._1467 or 47770__SBML_DOTTSBML_DOT__peg_._445.
- dTDPglucose -> H2O + dTDP-4-oxo-6-deoxy-D-glucose in the cytosol. dTDPglucose 4,6-hydro-lyase (EC 4.2.1.46), encoded by 47770__SBML_DOTTSBML_DOT__peg_._1466 or 47770__SBML_DOTTSBML_DOT__peg_._446.
- dTDP-4-oxo-6-deoxy-D-glucose <-> dTDP-4-oxo-L-rhamnose in the cytosol. dTDP-4-dehydro-6-deoxy-D-glucose 3,5-epimerase (EC 5.1.3.13), encoded by 47770__SBML_DOTTSBML_DOT__peg_._1468 or 47770__SBML_DOTTSBML_DOT__peg_._444.
- NADP + dTDP-rhamnose <-> NADPH + H+ + dTDP-4-oxo-L-rhamnose in the cytosol. dTDP-6-deoxy-L-mannose:NADP+ 4-oxidoreductase (EC 1.1.1.133), encoded by (47770__SBML_DOTTSBML_DOT__peg_._1469 or 47770__SBML_DOTTSBML_DOT__peg_._443) or (47770__SBML_DOTTSBML_DOT__peg_._1469 or 47770__SBML_DOTTSBML_DOT__peg_._443).
- ATP + Streptomycin <-> ADP + Streptomycin 6-phosphate in the cytosol. ATP:streptomycin 6-phosphotransferase (EC 2.7.1.72), encoded by 47770__SBML_DOTTSBML_DOT__peg_._1294 or 47770__SBML_DOTTSBML_DOT__peg_._1295.